# Degradation of flavonoids - Mycobacterium tuberculosis CAS/NITR204
KEGG pathway mtuc00946
Organism: Mycobacterium tuberculosis CAS/NITR204 (Prokaryotes > Bacteria > Actinomycetota > Mycobacterium)
Genes are placed on KEGG's reference pathway by orthology. The organism may not use every step.
Class: Metabolism > Biosynthesis of other secondary metabolites

[Reactions]
- Daidzin => Daidzein. Daidzin + H2O <=> Daidzein + beta-D-Glucose (R13051, EC 3.2.1.21). Catalysed by beta-glucosidase: J113_01320.
- Genistin => Genistein. Genistin + H2O <=> Genistein + beta-D-Glucose (R13052, EC 3.2.1.21). Catalysed by beta-glucosidase: J113_01320.
- Isoquercitrin => Quercetin. Isoquercitrin + H2O <=> Quercetin + beta-D-Glucose (R13065, EC 3.2.1.21). Catalysed by beta-glucosidase: J113_01320.
- Naringenin 7-O-beta-D-glucoside => Naringenin. Naringenin 7-O-beta-D-glucoside + H2O <=> Naringenin + beta-D-Glucose (R13081, EC 3.2.1.21). Catalysed by beta-glucosidase: J113_01320.
